A KEGG organism pathway
Organism: Aquipseudomonas alcaligenes (Prokaryotes > Bacteria > other Gammaproteobacteria > Aquipseudomonas)
The steps and any description are KEGG's general ones. This genome's genes are matched to them by orthology.
Only part of this genome's gene assignments is listed here. (part 2 of 2)

Further reactions
* Pyruvate <=> Acetyl-CoA. Pyruvate + CoA + NAD+ <=> Acetyl-CoA + CO2 + NADH + H+ (R00209, EC 1.2.1.104). Catalysed by pyruvate dehydrogenase E1 component: aceE (A0T30_04680); dihydrolipoyl dehydrogenase: A0T30_11990; pyruvate dehydrogenase E2 component (dihydrolipoyllysine-residue acetyltransferase): A0T30_04675.
* Succinate semialdehyde <=> Succinate. Succinate semialdehyde + NAD+ + H2O <=> Succinate + NADH + H+ (R00713, EC 1.2.1.16). Catalysed by succinate-semialdehyde dehydrogenase / glutarate-semialdehyde dehydrogenase: gabD.
* Succinate semialdehyde <=> Succinate. Succinate semialdehyde + NADP+ + H2O <=> Succinate + NADPH + H+ (R00714, EC 1.2.1.16, 1.2.1.79). Catalysed by succinate-semialdehyde dehydrogenase / glutarate-semialdehyde dehydrogenase: gabD.
* L-Glutamate <=> L-Glutamine. 2 L-Glutamate + NADP+ <=> L-Glutamine + 2-Oxoglutarate + NADPH + H+ (R00114, EC 1.4.1.13). Catalysed by glutamate synthase (NADPH) large chain: gltB; glutamate synthase (NADPH) small chain: A0T30_04410.
* L-Glutamate <=> 2-Oxoglutarate. L-Glutamate + NAD+ + H2O <=> 2-Oxoglutarate + Ammonia + NADH + H+ (R00243, EC 1.4.1.2). Catalysed by glutamate dehydrogenase: A0T30_14140.
* 2-Oxoglutarate <=> Succinyl-CoA. 2-Oxoglutarate + CoA + NAD+ <=> Succinyl-CoA + CO2 + NADH + H+ (R08549, EC 1.2.1.105). Catalysed by 2-oxoglutarate dehydrogenase E1 component: A0T30_11980; dihydrolipoyl dehydrogenase: A0T30_11990; 2-oxoglutarate dehydrogenase E2 component (dihydrolipoamide succinyltransferase): A0T30_11985.
* 4-Aminobutanoate <=> Succinate semialdehyde. 4-Aminobutanoate + 2-Oxoglutarate <=> Succinate semialdehyde + L-Glutamate (R01648, EC 2.6.1.19). Catalysed by 5-aminovalerate/4-aminobutyrate aminotransferase: A0T30_02720.
* L-Glutamate <=> L-Glutamyl-tRNA(Glu). tRNA(Glu) + L-Glutamate + ATP <=> L-Glutamyl-tRNA(Glu) + Diphosphate + AMP (R05578, EC 6.1.1.17). Catalysed by glutamyl-tRNA synthetase: A0T30_09360.
* L-Glutamyl-tRNA(Glu) <=> (S)-4-Amino-5-oxopentanoate. L-Glutamyl-tRNA(Glu) + NADPH + H+ <=> (S)-4-Amino-5-oxopentanoate + tRNA(Glu) + NADP+ (R04109, EC 1.2.1.70). Catalysed by glutamyl-tRNA reductase: A0T30_06185.
* (S)-4-Amino-5-oxopentanoate <=> 5-Aminolevulinate. 5-Aminolevulinate <=> (S)-4-Amino-5-oxopentanoate (R02272, EC 5.4.3.8). Catalysed by glutamate-1-semialdehyde 2,1-aminomutase: A0T30_01660, A0T30_05230, A0T30_19585.
* 5-Aminolevulinate <=> Porphobilinogen. 2 5-Aminolevulinate <=> Porphobilinogen + 2 H2O (R00036, EC 4.2.1.24). Catalysed by porphobilinogen synthase: A0T30_00645.
* Porphobilinogen <=> Hydroxymethylbilane. 4 Porphobilinogen + H2O <=> Hydroxymethylbilane + 4 Ammonia (R00084, EC 2.5.1.61). Catalysed by hydroxymethylbilane synthase: A0T30_00730.
* Hydroxymethylbilane <=> Uroporphyrinogen III. Hydroxymethylbilane <=> Uroporphyrinogen III + H2O (R03165, EC 4.2.1.75). Catalysed by uroporphyrinogen-III synthase: A0T30_00725.
* Uroporphyrinogen III <=> Precorrin 2. 2 S-Adenosyl-L-methionine + Uroporphyrinogen III <=> 2 S-Adenosyl-L-homocysteine + Precorrin 2 (R03194, EC 2.1.1.107). Catalysed by uroporphyrin-III C-methyltransferase / precorrin-2 dehydrogenase / sirohydrochlorin ferrochelatase: A0T30_13155; uroporphyrin-III C-methyltransferase: A0T30_12915; uroporphyrin-III C-methyltransferase: A0T30_00720.
* Precorrin 2 <=> Sirohydrochlorin. Precorrin 2 + NAD+ <=> Sirohydrochlorin + NADH + H+ (R03947, EC 1.3.1.76). Catalysed by uroporphyrin-III C-methyltransferase / precorrin-2 dehydrogenase / sirohydrochlorin ferrochelatase: A0T30_13155.
* Isocitrate <=> Glyoxylate. Isocitrate <=> Succinate + Glyoxylate (R00479, EC 4.1.3.1). Catalysed by isocitrate/methylisocitrate lyase: A0T30_13270.
* 3-Phospho-D-glycerate <=> 3-Phosphonooxypyruvate. 3-Phospho-D-glycerate + NAD+ <=> 3-Phosphonooxypyruvate + NADH + H+ (R01513, EC 1.1.1.95). Catalysed by D-3-phosphoglycerate dehydrogenase / 2-oxoglutarate reductase: A0T30_03185.
* D-Ribose 5-phosphate <=> 5-Phospho-alpha-D-ribose 1-diphosphate. ATP + D-Ribose 5-phosphate <=> AMP + 5-Phospho-alpha-D-ribose 1-diphosphate (R01049, EC 2.7.6.1). Catalysed by ribose-phosphate pyrophosphokinase: A0T30_06155.
* N6-Hydroxy-L-lysine <=> N6-Acetyl-N6-hydroxy-L-lysine. Acetyl-CoA + N6-Hydroxy-L-lysine <=> CoA + N6-Acetyl-N6-hydroxy-L-lysine (R03168, EC 2.3.1.102). Catalysed by acetyl CoA:N6-hydroxylysine acetyl transferase: A0T30_12415.
* L-Serine <=> O-Acetyl-L-serine. L-Serine + Acetyl-CoA <=> O-Acetyl-L-serine + CoA (R00586, EC 2.3.1.30). Catalysed by serine O-acetyltransferase: A0T30_03345, A0T30_03820, A0T30_11295, A0T30_17770.
* Hydrogen sulfide + O-Acetyl-L-serine <=> Acetate + L-Cysteine. O-Acetyl-L-serine + Hydrogen sulfide <=> L-Cysteine + Acetate (R00897, EC 2.5.1.47). Catalysed by cysteine synthase: A0T30_03825, A0T30_08735, A0T30_09205.
* L-Serine <=> 5,10-Methylenetetrahydromethanopterin. L-Serine + 5,6,7,8-Tetrahydromethanopterin <=> 5,10-Methylenetetrahydromethanopterin + Glycine + H2O (R09099, EC 2.1.2.1). Catalysed by glycine hydroxymethyltransferase: glyA.
* 2-Phospho-D-glycerate <=> 3-Phospho-D-glycerate (R01518, EC 5.4.2.12). Catalysed by 2,3-bisphosphoglycerate-independent phosphoglycerate mutase: A0T30_00065.
* alpha-D-Glucose 6-phosphate <=> beta-D-Fructose 6-phosphate (R02740, EC 5.3.1.9). Catalysed by glucose-6-phosphate isomerase: A0T30_18030.
* Homogentisate <=> 4-Maleylacetoacetate. Homogentisate + Oxygen <=> 4-Maleylacetoacetate (R02519, EC 1.13.11.5). Catalysed by homogentisate 1,2-dioxygenase: A0T30_14900.
* 4-Maleylacetoacetate <=> 4-Fumarylacetoacetate (R03181, EC 5.2.1.2). Catalysed by maleylacetoacetate isomerase: A0T30_14890.
* 4-Hydroxybenzoate <=> Phenol. 4-Hydroxybenzoate <=> Phenol + CO2 (R01238, EC 4.1.1.61). Catalysed by flavin prenyltransferase: A0T30_04985.
* 4-Hydroxybenzoate <=> 4-Hydroxybenzoyl-CoA. 4-Hydroxybenzoyl-CoA + H2O <=> 4-Hydroxybenzoate + CoA (R01301, EC 3.1.2.23). Catalysed by 4-hydroxybenzoyl-CoA thioesterase: A0T30_16225.
* S-(Hydroxymethyl)glutathione <=> S-Formylglutathione. S-(Hydroxymethyl)glutathione + NAD+ <=> S-Formylglutathione + NADH + H+ (R06983, EC 1.1.1.284). Catalysed by S-(hydroxymethyl)glutathione dehydrogenase / alcohol dehydrogenase: A0T30_17100.
* S-Formylglutathione <=> Formate. S-Formylglutathione + H2O <=> Formate + Glutathione (R00527, EC 3.1.2.12). Catalysed by S-formylglutathione hydrolase: A0T30_17095.
* L-Aspartate 4-semialdehyde <=> (2S,4S)-4-Hydroxy-2,3,4,5-tetrahydrodipicolinate. L-Aspartate 4-semialdehyde + Pyruvate <=> (2S,4S)-4-Hydroxy-2,3,4,5-tetrahydrodipicolinate + H2O (R10147, EC 4.3.3.7). Catalysed by 4-hydroxy-tetrahydrodipicolinate synthase: A0T30_16145.
* 3-Hydroxypimeloyl-CoA <=> 3-Oxopimeloyl-CoA. 3-Hydroxypimeloyl-CoA + NAD+ <=> 3-Oxopimeloyl-CoA + NADH + H+ (R05305, EC 1.1.1.35). Catalysed by 3-hydroxyacyl-CoA dehydrogenase / enoyl-CoA hydratase / 3-hydroxybutyryl-CoA epimerase: A0T30_14095; 3-hydroxyacyl-CoA dehydrogenase / enoyl-CoA hydratase / 3-hydroxybutyryl-CoA epimerase / enoyl-CoA isomerase: fadB.
* 3-Oxopimeloyl-CoA <=> Glutaryl-CoA. 3-Oxopimeloyl-CoA + CoA <=> Glutaryl-CoA + Acetyl-CoA (R05586, EC 2.3.1.16). Catalysed by acetyl-CoA acyltransferase: A0T30_13425, fadA, A0T30_17315.
* 5-Hydroxyisourate <=> 5-Hydroxy-2-oxo-4-ureido-2,5-dihydro-1H-imidazole-5-carboxylate. 5-Hydroxyisourate + H2O <=> 5-Hydroxy-2-oxo-4-ureido-2,5-dihydro-1H-imidazole-5-carboxylate (R06601, EC 3.5.2.17). Catalysed by 5-hydroxyisourate hydrolase: A0T30_17320.
* Urea <=> HCO3- + Ammonia. Urea + 2 H2O <=> HCO3- + 2 Ammonia (R13420, EC 3.5.1.5). Catalysed by urease subunit alpha: ureC (A0T30_06360); urease subunit beta: ureB (A0T30_06365); urease subunit gamma: ureA (A0T30_06375).
* Ammonia <=> L-Glutamine. ATP + L-Glutamate + Ammonia <=> ADP + Orthophosphate + L-Glutamine (R00253, EC 6.3.1.2). Catalysed by glutamine synthetase: A0T30_01665, A0T30_02165, A0T30_03005, A0T30_03015, glnA (A0T30_03795), A0T30_04030, A0T30_04975, A0T30_11170.
* Acrylic acid <=> Acrylamide. Acrylic acid + Ammonia <=> Acrylamide + H2O (R05551, EC 3.5.1.4). Catalysed by amidase: A0T30_02845, amiE (A0T30_18535).
* 3'-Phosphoadenylyl sulfate <=> Adenylyl sulfate. 3'-Phosphoadenylyl sulfate + H2O <=> Adenylyl sulfate + Orthophosphate (R00508, EC 3.1.3.7). Catalysed by 3'(2'), 5'-bisphosphate nucleotidase: A0T30_00330.
* O-Succinyl-L-homoserine + Hydrogen sulfide <=> L-Homocysteine + Succinate (R01288, EC 2.5.1.-). Catalysed by O-succinylhomoserine sulfhydrylase: A0T30_09495.
* Thiosulfate <=> Sulfite. Thiosulfate + Cyanide ion <=> Sulfite + Thiocyanate (R01931, EC 2.8.1.1). Catalysed by thiosulfate/3-mercaptopyruvate sulfurtransferase: A0T30_04840, A0T30_08625; thiosulfate sulfurtransferase: A0T30_20110; thiosulfate sulfurtransferase: A0T30_14105.
* Carbamoyl phosphate <=> Ammonia + CO2. ATP + Ammonia + HCO3- <=> ADP + Carbamoyl phosphate + H2O (R00150, EC 2.7.2.2). Catalysed by carbamate kinase: A0T30_00285.
* D-Glucose 1-phosphate <=> UDP-glucose. UTP + D-Glucose 1-phosphate <=> Diphosphate + UDP-glucose (R00289, EC 2.7.7.9). Catalysed by UTP--glucose-1-phosphate uridylyltransferase: A0T30_12325.
* UDP-glucose <=> UDP-glucuronate. UDP-glucose + H2O + 2 NAD+ <=> UDP-glucuronate + 2 NADH + 2 H+ (R00286, EC 1.1.1.22). Catalysed by UDPglucose 6-dehydrogenase: A0T30_15140.
* O-Phospho-L-serine <=> L-Serine. O-Phospho-L-serine + H2O <=> L-Serine + Orthophosphate (R00582, EC 3.1.3.3). Catalysed by phosphoserine phosphatase: A0T30_04820; phosphoserine / homoserine phosphotransferase: thrH (A0T30_12220).
* (R)-Lactate <=> Pyruvate. (R)-Lactate + NAD+ <=> Pyruvate + NADH + H+ (R00704, EC 1.1.1.28). Catalysed by D-lactate dehydrogenase: A0T30_16445.
* Ethanol <=> Acetaldehyde. Ethanol + NADP+ <=> Acetaldehyde + NADPH + H+ (R00746, EC 1.1.1.2). Catalysed by alcohol/geraniol dehydrogenase (NADP+): A0T30_05300; alcohol dehydrogenase (NADP+): A0T30_17665.
* Ethanol <=> Acetaldehyde. Ethanol + NAD+ <=> Acetaldehyde + NADH + H+ (R00754, EC 1.1.1.1). Catalysed by S-(hydroxymethyl)glutathione dehydrogenase / alcohol dehydrogenase: A0T30_17100; alcohol dehydrogenase, propanol-preferring: A0T30_01280.
* D-Fructose 1-phosphate <=> Glycerone phosphate. D-Fructose 1-phosphate <=> Glycerone phosphate + D-Glyceraldehyde (R02568, EC 4.1.2.13). Catalysed by fructose-bisphosphate aldolase, class II: A0T30_03700.
* D-Glucose 1-phosphate <=> alpha-D-Glucose 6-phosphate (R00959, EC 5.4.2.2). Catalysed by phosphomannomutase / phosphoglucomutase: A0T30_01015.
* Butanoyl-CoA <=> Crotonoyl-CoA. Butanoyl-CoA + FAD <=> FADH2 + Crotonoyl-CoA (R01175, EC 1.3.8.1). Catalysed by butyryl-CoA dehydrogenase: A0T30_12625.
* Benzoyl phosphate <=> Benzoate. Benzoyl phosphate + H2O <=> Benzoate + Orthophosphate (R01421, EC 3.6.1.7). Catalysed by acylphosphatase: A0T30_16305.
* Pyridoxamine <=> Pyridoxal. Pyridoxamine + H2O + Oxygen <=> Pyridoxal + Ammonia + Hydrogen peroxide (R01710, EC 1.4.3.5). Catalysed by pyridoxamine 5'-phosphate oxidase: A0T30_09140.
* Pyridoxine <=> Pyridoxal. Pyridoxine + Oxygen <=> Pyridoxal + Hydrogen peroxide (R01711, EC 1.4.3.5). Catalysed by pyridoxamine 5'-phosphate oxidase: A0T30_09140.
* L-Homoserine <=> O-Phospho-L-homoserine. ATP + L-Homoserine <=> ADP + O-Phospho-L-homoserine (R01771, EC 2.7.1.39). Catalysed by phosphoserine / homoserine phosphotransferase: thrH; homoserine kinase type II: A0T30_02405.
* O-Phospho-L-homoserine <=> L-Threonine. O-Phospho-L-homoserine + H2O <=> L-Threonine + Orthophosphate (R01466, EC 4.2.3.1). Catalysed by threonine synthase: A0T30_17475.
* L-Threonine <=> Glycine. L-Threonine <=> Glycine + Acetaldehyde (R00751, EC 4.1.2.48). Catalysed by threonine aldolase: A0T30_01415.
* L-Homoserine <=> L-Aspartate 4-semialdehyde. L-Homoserine + NAD+ <=> L-Aspartate 4-semialdehyde + NADH + H+ (R01773, EC 1.1.1.3). Catalysed by homoserine dehydrogenase: A0T30_17480.
* L-Homoserine <=> L-Aspartate 4-semialdehyde. L-Homoserine + NADP+ <=> L-Aspartate 4-semialdehyde + NADPH + H+ (R01775, EC 1.1.1.3). Catalysed by homoserine dehydrogenase: A0T30_17480.
* L-Homoserine <=> O-Succinyl-L-homoserine. Succinyl-CoA + L-Homoserine <=> CoA + O-Succinyl-L-homoserine (R01777, EC 2.3.1.46). Catalysed by homoserine O-acetyltransferase/O-succinyltransferase: metX (A0T30_03460).
* N-Succinyl-LL-2,6-diaminoheptanedioate <=> LL-2,6-Diaminoheptanedioate. N-Succinyl-LL-2,6-diaminoheptanedioate + H2O <=> Succinate + LL-2,6-Diaminoheptanedioate (R02734, EC 3.5.1.18). Catalysed by succinyl-diaminopimelate desuccinylase: A0T30_07255.
* LL-2,6-Diaminoheptanedioate <=> meso-2,6-Diaminoheptanedioate (R02735, EC 5.1.1.7). Catalysed by diaminopimelate epimerase: A0T30_00830.
* meso-2,6-Diaminoheptanedioate <=> L-Lysine. meso-2,6-Diaminoheptanedioate <=> L-Lysine + CO2 (R00451, EC 4.1.1.20). Catalysed by diaminopimelate decarboxylase: A0T30_00825.
* L-Fuculose 1-phosphate <=> (S)-Lactaldehyde + Glycerone phosphate. L-Fuculose 1-phosphate <=> Glycerone phosphate + (S)-Lactaldehyde (R02262, EC 4.1.2.17). Catalysed by L-fuculose-phosphate aldolase: A0T30_19580.
* 2-Carboxy-2,5-dihydro-5-oxofuran-2-acetate <=> 2-Oxo-2,3-dihydrofuran-5-acetate. 2-Carboxy-2,5-dihydro-5-oxofuran-2-acetate <=> 2-Oxo-2,3-dihydrofuran-5-acetate + CO2 (R03470, EC 4.1.1.44). Catalysed by 4-carboxymuconolactone decarboxylase: A0T30_05520.
* Geraniol <=> Geranial. Geraniol + NADP+ <=> Geranial + NADPH + H+ (R03581, EC 1.1.1.183). Catalysed by alcohol/geraniol dehydrogenase (NADP+): A0T30_05300.
* Geranoyl-CoA <=> 3-(4-Methylpent-3-en-1-yl)pent-2-enedioyl-CoA. ATP + Geranoyl-CoA + HCO3- <=> ADP + Orthophosphate + 3-(4-Methylpent-3-en-1-yl)pent-2-enedioyl-CoA (R03494, EC 6.4.1.5). Catalysed by geranyl-CoA carboxylase alpha subunit: A0T30_09820; geranyl-CoA carboxylase beta subunit: A0T30_09835.
* 3-(4-Methylpent-3-en-1-yl)pent-2-enedioyl-CoA <=> 3-Hydroxy-3-(4-methylpent-3-en-1-yl)glutaryl-CoA. 3-Hydroxy-3-(4-methylpent-3-en-1-yl)glutaryl-CoA <=> 3-(4-Methylpent-3-en-1-yl)pent-2-enedioyl-CoA + H2O (R03493, EC 4.2.1.57). Catalysed by isohexenylglutaconyl-CoA hydratase: A0T30_09825.
* 3-Hydroxy-3-(4-methylpent-3-en-1-yl)glutaryl-CoA <=> 7-Methyl-3-oxo-6-octenoyl-CoA. 3-Hydroxy-3-(4-methylpent-3-en-1-yl)glutaryl-CoA <=> 7-Methyl-3-oxo-6-octenoyl-CoA + Acetate (R08090, EC 4.1.3.4). Catalysed by hydroxymethylglutaryl-CoA lyase: A0T30_12660.
* 7-Methyl-3-oxo-6-octenoyl-CoA <=> 5-Methylhex-4-enoyl-CoA + Acetyl-CoA. 7-Methyl-3-oxo-6-octenoyl-CoA + CoA <=> 5-Methylhex-4-enoyl-CoA + Acetyl-CoA (R08091, EC 2.3.1.16). Catalysed by acetyl-CoA acyltransferase: A0T30_13425, fadA, A0T30_17315.
* (2E)-5-Methylhexa-2,4-dienoyl-CoA <=> 3-Hydroxy-5-methylhex-4-enoyl-CoA. (2E)-5-Methylhexa-2,4-dienoyl-CoA + H2O <=> 3-Hydroxy-5-methylhex-4-enoyl-CoA (R08093, EC 4.2.1.17). Catalysed by 3-hydroxyacyl-CoA dehydrogenase / enoyl-CoA hydratase / 3-hydroxybutyryl-CoA epimerase: A0T30_14095; 3-hydroxyacyl-CoA dehydrogenase / enoyl-CoA hydratase / 3-hydroxybutyryl-CoA epimerase / enoyl-CoA isomerase: fadB.
* 3-Hydroxy-5-methylhex-4-enoyl-CoA <=> 5-Methyl-3-oxo-4-hexenoyl-CoA. 3-Hydroxy-5-methylhex-4-enoyl-CoA + NAD+ <=> 5-Methyl-3-oxo-4-hexenoyl-CoA + NADH + H+ (R08094, EC 1.1.1.35). Catalysed by 3-hydroxyacyl-CoA dehydrogenase / enoyl-CoA hydratase / 3-hydroxybutyryl-CoA epimerase: A0T30_14095; 3-hydroxyacyl-CoA dehydrogenase / enoyl-CoA hydratase / 3-hydroxybutyryl-CoA epimerase / enoyl-CoA isomerase: fadB.
* 5-Methyl-3-oxo-4-hexenoyl-CoA <=> 3-Methylcrotonyl-CoA. 5-Methyl-3-oxo-4-hexenoyl-CoA + CoA <=> 3-Methylcrotonyl-CoA + Acetyl-CoA (R08095, EC 2.3.1.16). Catalysed by acetyl-CoA acyltransferase: A0T30_13425, fadA, A0T30_17315.
* O-Phospho-L-serine <=> 3-Phosphonooxypyruvate. O-Phospho-L-serine + 2-Oxoglutarate <=> 3-Phosphonooxypyruvate + L-Glutamate (R04173, EC 2.6.1.52). Catalysed by phosphoserine aminotransferase: A0T30_15210.
* 2,3,4,5-Tetrahydrodipicolinate <=> (2S,4S)-4-Hydroxy-2,3,4,5-tetrahydrodipicolinate. 2,3,4,5-Tetrahydrodipicolinate + NAD+ + H2O <=> (2S,4S)-4-Hydroxy-2,3,4,5-tetrahydrodipicolinate + NADH + H+ (R04198, EC 1.17.1.8). Catalysed by 4-hydroxy-tetrahydrodipicolinate reductase: A0T30_18180.
* 2,3,4,5-Tetrahydrodipicolinate <=> (2S,4S)-4-Hydroxy-2,3,4,5-tetrahydrodipicolinate. 2,3,4,5-Tetrahydrodipicolinate + NADP+ + H2O <=> (2S,4S)-4-Hydroxy-2,3,4,5-tetrahydrodipicolinate + NADPH + H+ (R04199, EC 1.17.1.8). Catalysed by 4-hydroxy-tetrahydrodipicolinate reductase: A0T30_18180.
* 2,3,4,5-Tetrahydrodipicolinate <=> N-Succinyl-2-L-amino-6-oxoheptanedioate. Succinyl-CoA + 2,3,4,5-Tetrahydrodipicolinate + H2O <=> CoA + N-Succinyl-2-L-amino-6-oxoheptanedioate (R04365, EC 2.3.1.117). Catalysed by 2,3,4,5-tetrahydropyridine-2,6-dicarboxylate N-succinyltransferase: A0T30_07300.
* N-Succinyl-LL-2,6-diaminoheptanedioate <=> N-Succinyl-2-L-amino-6-oxoheptanedioate. N-Succinyl-LL-2,6-diaminoheptanedioate + 2-Oxoglutarate <=> N-Succinyl-2-L-amino-6-oxoheptanedioate + L-Glutamate (R04475, EC 2.6.1.17). Catalysed by N-succinyldiaminopimelate aminotransferase: A0T30_07315.
* trans-3-Chloro-2-propene-1-ol <=> trans-3-Chloroallyl aldehyde. trans-3-Chloro-2-propene-1-ol + NAD+ <=> trans-3-Chloroallyl aldehyde + NADH + H+ (R05233, EC 1.1.1.1). Catalysed by S-(hydroxymethyl)glutathione dehydrogenase / alcohol dehydrogenase: A0T30_17100; alcohol dehydrogenase, propanol-preferring: A0T30_01280.
* cis-3-Chloro-2-propene-1-ol <=> cis-3-Chloroallyl aldehyde. cis-3-Chloro-2-propene-1-ol + NAD+ <=> cis-3-Chloroallyl aldehyde + NADH + H+ (R05234, EC 1.1.1.1). Catalysed by S-(hydroxymethyl)glutathione dehydrogenase / alcohol dehydrogenase: A0T30_17100; alcohol dehydrogenase, propanol-preferring: A0T30_01280.
* Benzoylacetyl-CoA <=> Benzoyl-CoA. Benzoylacetyl-CoA + CoA <=> Benzoyl-CoA + Acetyl-CoA (R05506, EC 2.3.1.16). Catalysed by acetyl-CoA acyltransferase: A0T30_13425, fadA, A0T30_17315.
* Phenylpropanoate <=> cis-3-(Carboxy-ethyl)-3,5-cyclo-hexadiene-1,2-diol. Phenylpropanoate + Oxygen + NADH + H+ <=> cis-3-(Carboxy-ethyl)-3,5-cyclo-hexadiene-1,2-diol + NAD+ (R06782, EC 1.14.12.19). Catalysed by 3-phenylpropionate/trans-cinnamate dioxygenase ferredoxin reductase component: A0T30_16855.
* Urea-1-carboxylate <=> CO2. Urea-1-carboxylate + H2O <=> 2 CO2 + 2 Ammonia (R00005, EC 3.5.1.54). Catalysed by allophanate hydrolase: A0T30_06435.
* 1-Hydroxymethylnaphthalene <=> 1-Naphthaldehyde. 1-Hydroxymethylnaphthalene + NAD+ <=> 1-Naphthaldehyde + NADH + H+ (R06917, EC 1.1.1.1). Catalysed by S-(hydroxymethyl)glutathione dehydrogenase / alcohol dehydrogenase: A0T30_17100; alcohol dehydrogenase, propanol-preferring: A0T30_01280.
* (2-Naphthyl)methanol <=> 2-Naphthaldehyde. (2-Naphthyl)methanol + NAD+ <=> 2-Naphthaldehyde + NADH + H+ (R06927, EC 1.1.1.1). Catalysed by S-(hydroxymethyl)glutathione dehydrogenase / alcohol dehydrogenase: A0T30_17100; alcohol dehydrogenase, propanol-preferring: A0T30_01280.
* 2-Phenylacetamide <=> Phenylacetic acid. 2-Phenylacetamide + H2O <=> Phenylacetic acid + Ammonia (R02540, EC 3.5.1.4). Catalysed by amidase: A0T30_02845, amiE.
* Benzamide <=> Benzoate. Benzamide + H2O <=> Benzoate + Ammonia (R05590, EC 3.5.1.4). Catalysed by amidase: A0T30_02845, amiE.
* Nerol <=> cis-Citral. Nerol + NADP+ <=> cis-Citral + NADPH + H+ (R08083, EC 1.1.1.183). Catalysed by alcohol/geraniol dehydrogenase (NADP+): A0T30_05300.
* Links (R)-(+)-Citronellal and Citronellate. (R)-(+)-Citronellal + NAD+ + H2O <=> Citronellate + NADH + H+ (R08087, EC 1.2.1.-). Catalysed by citronellol/citronellal dehydrogenase: A0T30_09840.
* Links (S)-(-)-Citronellal and Citronellate. (S)-(-)-Citronellal + NAD+ + H2O <=> Citronellate + NADH + H+ (R08096, EC 1.2.1.-). Catalysed by citronellol/citronellal dehydrogenase: A0T30_09840.
* Links beta-Citronellol and (R)-(+)-Citronellal. beta-Citronellol + NAD+ <=> (R)-(+)-Citronellal + NADH + H+ (R10125, EC 1.1.1.-). Catalysed by citronellol/citronellal dehydrogenase: A0T30_09840.
* Links (-)-Citronellol and (S)-(-)-Citronellal. (-)-Citronellol + NAD+ <=> (S)-(-)-Citronellal + NADH + H+ (R10126, EC 1.1.1.-). Catalysed by citronellol/citronellal dehydrogenase: A0T30_09840.
* Methanesulfonic acid <=> Sulfite. Methanesulfonic acid + Reduced FMN + Oxygen <=> FMN + Sulfite + H2O + Formaldehyde (R10206, EC 1.14.14.34, 1.14.14.5). Catalysed by FMN reductase: A0T30_02910; alkanesulfonate monooxygenase: A0T30_02920.
* 2-Aminoethylphosphonate <=> Phosphonoacetaldehyde. 2-Aminoethylphosphonate + Oxygen + H2O <=> Phosphonoacetaldehyde + Ammonia + Hydrogen peroxide (R13389, EC 1.5.3.27). Catalysed by 2-(methylaminoethyl)phosphonate oxidase: A0T30_00555.
* 3,24-Dioxocholest-4-en-26-oyl-CoA <=> 3-Oxochol-4-en-24-oyl-CoA. 3,24-Dioxocholest-4-en-26-oyl-CoA + CoA <=> 3-Oxochol-4-en-24-oyl-CoA + Propanoyl-CoA (R13467, EC 2.3.1.16). Catalysed by acetyl-CoA acyltransferase: A0T30_13425, fadA, A0T30_17315.
* 3,22-Dioxochol-4-en-24-oyl-CoA <=> 3-Oxopregnene-20-carboxyl-CoA. 3,22-Dioxochol-4-en-24-oyl-CoA + CoA <=> 3-Oxopregnene-20-carboxyl-CoA + Acetyl-CoA (R13471, EC 2.3.1.16). Catalysed by acetyl-CoA acyltransferase: A0T30_13425, fadA, A0T30_17315.
* 3-[(3aS,4S,5R,7aS)-5-Hydroxy-7a-methyl-1-oxooctahydro-1H-inden-4-yl]-3-oxopropanoyl-CoA <=> (3aS,4S,5R,7aS)-5-Hydroxy-7a-methyl-1-oxooctahydro-1H-indene-4-carboxyl-CoA + Acetyl-CoA. 3-[(3aS,4S,5R,7aS)-5-Hydroxy-7a-methyl-1-oxooctahydro-1H-inden-4-yl]-3-oxopropanoyl-CoA + CoA <=> (3aS,4S,5R,7aS)-5-Hydroxy-7a-methyl-1-oxooctahydro-1H-indene-4-carboxyl-CoA + Acetyl-CoA (R13479, EC 2.3.1.16). Catalysed by acetyl-CoA acyltransferase: A0T30_13425, fadA, A0T30_17315.
* 9-Carboxy-6-methyl-3,7-dioxononanoyl-CoA <=> 7-Carboxy-4-methyl-5-oxoheptanoyl-CoA. 9-Carboxy-6-methyl-3,7-dioxononanoyl-CoA + CoA <=> 7-Carboxy-4-methyl-5-oxoheptanoyl-CoA + Acetyl-CoA (R13483, EC 2.3.1.16). Catalysed by acetyl-CoA acyltransferase: A0T30_13425, fadA, A0T30_17315.
* Guanidine <=> Carboxyguanidine. ATP + Guanidine + HCO3- <=> ADP + Orthophosphate + Carboxyguanidine (R13626, EC 6.3.4.26). Catalysed by urea/guanidine carboxylase: A0T30_07810.
* Carboxyguanidine <=> Urea-1-carboxylate. Carboxyguanidine + H2O <=> Urea-1-carboxylate + Ammonia (R13628, EC 3.5.1.140). Catalysed by carboxyguanidine deiminase: A0T30_07820; carboxyguanidine deiminase: A0T30_07815.

Other genes on the map
* A0T30_08765: carnitine dehydratase [K01796; EC 5.1.99.4]

The pathway described above: Microbial metabolism in diverse environments - Aquipseudomonas alcaligenes
KEGG pathway palc01120

Modules complete in this genome
* Pentose phosphate pathway, non-oxidative phase, fructose-6P => ribose-5P (M00007)
* Entner-Doudoroff pathway, glucose-6P => glyceraldehyde-3P + pyruvate (M00008)
* Assimilatory sulfate reduction, sulfate => H2S (M00176)
* Dissimilatory nitrate reduction, nitrate => ammonia (M00530)
* Phosphate acetyltransferase-acetate kinase pathway, acetyl-CoA => acetate (M00579)
* Methylcitrate cycle (M00982)
